Metabolic pathways - Harpia harpyja (harpy eagle) (part 10 of 12)
KEGG pathway hhar01100
Organism: Harpia harpyja (harpy eagle) (Eukaryotes > Animals > Birds > Accipitriformes)
Projected from a reference pathway through KEGG orthologs, so not all of it need apply to this organism.
Only part of this genome's gene assignments is listed here.

Further reactions
  3,4-Dihydroxyphenylethyleneglycol <=> 3-Methoxy-4-hydroxyphenylethyleneglycol. S-Adenosyl-L-methionine + 3,4-Dihydroxyphenylethyleneglycol <=> S-Adenosyl-L-homocysteine + 3-Methoxy-4-hydroxyphenylethyleneglycol (R04881, EC 2.1.1.6). Catalysed by catechol O-methyltransferase: COMT.
  3,4-Dihydroxymandelate <=> 3-Methoxy-4-hydroxymandelate. S-Adenosyl-L-methionine + 3,4-Dihydroxymandelate <=> S-Adenosyl-L-homocysteine + 3-Methoxy-4-hydroxymandelate (R04887, EC 2.1.1.6). Catalysed by catechol O-methyltransferase: COMT.
  L-Noradrenaline <=> L-Normetanephrine. S-Adenosyl-L-methionine + L-Noradrenaline <=> S-Adenosyl-L-homocysteine + L-Normetanephrine (R02534, EC 2.1.1.6). Catalysed by catechol O-methyltransferase: COMT.
  L-Normetanephrine <=> 3-Methoxy-4-hydroxyphenylglycolaldehyde. L-Normetanephrine + H2O + Oxygen <=> 3-Methoxy-4-hydroxyphenylglycolaldehyde + Ammonia + Hydrogen peroxide (R04893, EC 1.4.3.4). Catalysed by monoamine oxidase: 128145030.
  L-Glutamate 5-semialdehyde <=> L-Glutamate. L-Glutamate 5-semialdehyde + NAD+ + H2O <=> L-Glutamate + NADH + H+ (R00245, EC 1.2.1.88). Catalysed by 1-pyrroline-5-carboxylate dehydrogenase: ALDH4A1.
  3'-Phosphoadenylyl sulfate <=> Adenylyl sulfate. 3'-Phosphoadenylyl sulfate + H2O <=> Adenylyl sulfate + Orthophosphate (R00508, EC 3.1.3.7). Catalysed by 3'(2'), 5'-bisphosphate nucleotidase: BPNT1 (128150227); Golgi-resident PAP phosphatase: BPNT2 (128142014).
  UDP-alpha-D-galactose <=> Lactose. UDP-alpha-D-galactose + D-Glucose <=> UDP + Lactose (R00503, EC 2.4.1.22). Catalysed by beta-1,4-galactosyltransferase 1: B4GALT1; beta-1,4-galactosyltransferase 2: B4GALT2.
  Lactose <=> alpha-D-Glucose + D-Galactose. Lactose + H2O <=> alpha-D-Glucose + D-Galactose (R01678, EC 3.2.1.108, 3.2.1.23). Catalysed by lactase-phlorizin hydrolase: LCT (128143999); beta-galactosidase: GLB1.
  Raffinose <=> Sucrose. Raffinose + H2O <=> D-Galactose + Sucrose (R01103, EC 3.2.1.22). Catalysed by alpha-galactosidase: GLA (128153853).
  Melibiose <=> D-Glucose. Melibiose + H2O <=> D-Galactose + D-Glucose (R01101, EC 3.2.1.22). Catalysed by alpha-galactosidase: GLA.
  D-Gal alpha 1->6D-Gal alpha 1->6D-Glucose <=> D-Galactose. D-Gal alpha 1->6D-Gal alpha 1->6D-Glucose + H2O <=> D-Galactose + Melibiose (R05549, EC 3.2.1.22). Catalysed by alpha-galactosidase: GLA.
  Raffinose <=> Stachyose. Stachyose + H2O <=> Raffinose + D-Galactose (R03634, EC 3.2.1.22). Catalysed by alpha-galactosidase: GLA.
  1-Alkyl-2-acylglycerol <=> 1-Alkyl-2-acylglycerophosphoethanolamine. CDP-ethanolamine + 1-Alkyl-2-acylglycerol <=> CMP + 1-Alkyl-2-acylglycerophosphoethanolamine (R06364, EC 2.7.8.1). Catalysed by ethanolaminephosphotransferase: 128142357, SELENOI; choline/ethanolamine phosphotransferase: CEPT1.
  sn-Glycerol 3-phosphate <=> Glycerone phosphate. sn-Glycerol 3-phosphate + NAD+ <=> Glycerone phosphate + NADH + H+ (R00842, EC 1.1.1.8). Catalysed by glycerol-3-phosphate dehydrogenase (NAD+): 128143879, GPD1L (128146234), GPD1 (128151965).
  sn-Glycerol 3-phosphate <=> Glycerol. ATP + Glycerol <=> ADP + sn-Glycerol 3-phosphate (R00847, EC 2.7.1.30). Catalysed by glycerol kinase: GK (128144940).
  sn-Glycerol 3-phosphate <=> Glycerone phosphate. sn-Glycerol 3-phosphate + FAD <=> Glycerone phosphate + FADH2 (R00848, EC 1.1.5.3). Catalysed by glycerol-3-phosphate dehydrogenase: GPD2 (128143923).
  Acylglycerone phosphate <=> O-Alkylglycerone phosphate. Acylglycerone phosphate + Long-chain alcohol <=> O-Alkylglycerone phosphate + Long-chain acid anion (R04311, EC 2.5.1.26). Catalysed by alkyldihydroxyacetonephosphate synthase: AGPS (128144612).
  1-Alkyl-2-acetyl-sn-glycerol <=> 2-Acetyl-1-alkyl-sn-glycero-3-phosphocholine. CDP-choline + 1-Alkyl-2-acetyl-sn-glycerol <=> CMP + 2-Acetyl-1-alkyl-sn-glycero-3-phosphocholine (R04321, EC 2.7.8.2). Catalysed by diacylglycerol cholinephosphotransferase: CHPT1; choline/ethanolamine phosphotransferase: CEPT1.
  2-Acetyl-1-alkyl-sn-glycero-3-phosphocholine <=> 1-Organyl-2-lyso-sn-glycero-3-phosphocholine. Acetyl-CoA + 1-Organyl-2-lyso-sn-glycero-3-phosphocholine <=> CoA + 2-Acetyl-1-alkyl-sn-glycero-3-phosphocholine (R03437, EC 2.3.1.67). Catalysed by lysophosphatidylcholine acyltransferase / lyso-PAF acetyltransferase: LPCAT1 (128141828), LPCAT2 (128145829).
  1-Organyl-2-lyso-sn-glycero-3-phosphocholine <=> 1-Radyl-2-acyl-sn-glycero-3-phosphocholine. Acyl-CoA + 1-Organyl-2-lyso-sn-glycero-3-phosphocholine <=> CoA + 1-Radyl-2-acyl-sn-glycero-3-phosphocholine (R03438, EC 2.3.1.23). Catalysed by lysophosphatidylcholine acyltransferase / lyso-PAF acetyltransferase: LPCAT1, LPCAT2.
  1-Organyl-2-lyso-sn-glycero-3-phosphocholine <=> 1-Radyl-2-acyl-sn-glycero-3-phosphocholine. 1-Radyl-2-acyl-sn-glycero-3-phosphocholine + H2O <=> 1-Organyl-2-lyso-sn-glycero-3-phosphocholine + Carboxylate (R07387, EC 3.1.1.4). Catalysed by secretory phospholipase A2: PLA2G10, PLA2G12A, 128143747, 128144109, 128144514, 128144912, PLA2G1B, PLA2G3, PLA2G12B, PROCA1; phospholipase B1, membrane-associated: PLB1; cytosolic phospholipase A2: 128139585, 128139587, 128139588; calcium-independent phospholipase A2: PLA2G6.
  2-Acetyl-1-alkyl-sn-glycero-3-phosphocholine <=> 1-Organyl-2-lyso-sn-glycero-3-phosphocholine. 2-Acetyl-1-alkyl-sn-glycero-3-phosphocholine + H2O <=> 1-Organyl-2-lyso-sn-glycero-3-phosphocholine + Acetate (R04452, EC 3.1.1.47). Catalysed by platelet-activating factor acetylhydrolase: PLA2G7 (128151712), PAFAH2 (128152820); platelet-activating factor acetylhydrolase IB subunit alpha: PAFAH1B1 (128148916); platelet-activating factor acetylhydrolase IB subunit beta/gamma: PAFAH1B2 (128141657).
  1,2-Diacyl-sn-glycerol <=> Phosphatidate. ATP + 1,2-Diacyl-sn-glycerol <=> ADP + Phosphatidate (R02240, EC 2.7.1.107). Catalysed by diacylglycerol kinase (ATP): DGKQ (128136510), DGKZ (128139531), DGKH (128141385), DGKI (128142641), DGKB (128147880), 128149360, DGKD (128149500), DGKE (128151249), DGKA (128152099), 128153919.
  N-Acetyl-D-glucosamine 6-phosphate <=> D-Glucosamine 6-phosphate. N-Acetyl-D-glucosamine 6-phosphate + H2O <=> D-Glucosamine 6-phosphate + Acetate (R02059, EC 3.5.1.25). Catalysed by N-acetylglucosamine-6-phosphate deacetylase: AMDHD2 (128135024).
  cis-4-Hydroxy-D-proline <=> 1-Pyrroline-4-hydroxy-2-carboxylate. cis-4-Hydroxy-D-proline + Oxygen <=> 1-Pyrroline-4-hydroxy-2-carboxylate + Hydrogen peroxide (R04221, EC 1.4.3.3). Catalysed by D-amino-acid oxidase: DAO.
  3-(Methylthio)propanoate <=> 1,2-Dihydroxy-5-(methylthio)pent-1-en-3-one. 1,2-Dihydroxy-5-(methylthio)pent-1-en-3-one + Oxygen <=> 3-(Methylthio)propanoate + Formate + CO (R07363, EC 1.13.11.53). Catalysed by 1,2-dihydroxy-3-keto-5-methylthiopentene dioxygenase: ADI1.
  Ethylene oxide <=> Ethylene glycol. Ethylene oxide + H2O <=> Ethylene glycol (R05842, EC 3.3.2.10). Catalysed by soluble epoxide hydrolase / lipid-phosphate phosphatase: EPHX2 (128152046).
  Phytic acid <=> 1-Diphosinositol pentakisphosphate. ATP + Phytic acid <=> ADP + 1-Diphosinositol pentakisphosphate (R05799, EC 2.7.4.24). Catalysed by inositol-hexakisphosphate/diphosphoinositol-pentakisphosphate 1-kinase: PPIP5K2 (128136560), PPIP5K1 (128151481).
  1-Diphosinositol pentakisphosphate <=> 1D-myo-Inositol 1,5-bis(diphosphate) 2,3,4,6-tetrakisphosphate. ATP + 1-Diphosinositol pentakisphosphate <=> ADP + 1D-myo-Inositol 1,5-bis(diphosphate) 2,3,4,6-tetrakisphosphate (R10548, EC 2.7.4.21). Catalysed by inositol-hexakisphosphate 5-kinase: IP6K1 (128136535), IP6K2 (128136829), IP6K3 (128154562).
  Phytic acid <=> 5-PP-InsP5. ATP + Phytic acid <=> ADP + 5-PP-InsP5 (R09087, EC 2.7.4.21). Catalysed by inositol-hexakisphosphate 5-kinase: IP6K1, IP6K2, IP6K3.
  5-PP-InsP5 <=> 1D-myo-Inositol 1,5-bis(diphosphate) 2,3,4,6-tetrakisphosphate. ATP + 5-PP-InsP5 <=> ADP + 1D-myo-Inositol 1,5-bis(diphosphate) 2,3,4,6-tetrakisphosphate (R08964, EC 2.7.4.24). Catalysed by inositol-hexakisphosphate/diphosphoinositol-pentakisphosphate 1-kinase: PPIP5K2, PPIP5K1.
  Calcidiol <=> Secalciferol. Calcidiol + 2 Reduced adrenal ferredoxin + 2 H+ + Oxygen <=> Secalciferol + 2 Oxidized adrenal ferredoxin + H2O (R09516, EC 1.14.15.16). Catalysed by vitamin D3 24-hydroxylase: 128141869.
  Calcitriol <=> Calcitetrol. Calcitriol + 2 Reduced adrenal ferredoxin + 2 H+ + Oxygen <=> Calcitetrol + 2 Oxidized adrenal ferredoxin + H2O (R09515, EC 1.14.15.16). Catalysed by vitamin D3 24-hydroxylase: 128141869.
  1-Acylglycerol <=> 1-Acyl-sn-glycerol 3-phosphate. ATP + 1-Acylglycerol <=> ADP + 1-Acyl-sn-glycerol 3-phosphate (R02757, EC 2.7.1.94). Catalysed by acylglycerol kinase: AGK (128142634).
  1-Acylglycerol <=> 1,2-Diacyl-sn-glycerol. Acyl-CoA + 1-Acylglycerol <=> CoA + 1,2-Diacyl-sn-glycerol (R03755, EC 2.3.1.22). Catalysed by 2-acylglycerol O-acyltransferase 2: MOGAT2 (128153485); 2-acylglycerol O-acyltransferase 1: MOGAT1 (128148719).
  1-Acylglycerol <=> 1,2-Diacyl-sn-glycerol. 2,3-Dehydroacyl-CoA + 1-Acylglycerol <=> CoA + 1,2-Diacyl-sn-glycerol (R03756, EC 2.3.1.22). Catalysed by 2-acylglycerol O-acyltransferase 2: MOGAT2; 2-acylglycerol O-acyltransferase 1: MOGAT1.
  Lactosylceramide <=> Globotriaosylceramide. H2O + Globotriaosylceramide <=> D-Galactose + Lactosylceramide (R05961, EC 3.2.1.22). Catalysed by alpha-galactosidase: GLA.
  Globotriaosylceramide <=> Globoside. H2O + Globoside <=> N-Acetyl-D-galactosamine + Globotriaosylceramide (R05963, EC 3.2.1.52). Catalysed by hexosaminidase: HEXB, HEXA.
  Globoside <=> Galactosylgloboside. UDP-D-galactose + Globoside <=> UDP + Galactosylgloboside (R05964, EC 2.4.1.-). Catalysed by beta-1,3-galactosyltransferase 5: B3GALT5.
  Galactosylgloboside <=> Monosialylgalactosylgloboside. CMP-N-acetylneuraminate + Galactosylgloboside <=> CMP + Monosialylgalactosylgloboside (R05967, EC 2.4.3.2). Catalysed by beta-galactoside alpha-2,3-sialyltransferase (sialyltransferase 4A): ST3GAL1; beta-galactoside alpha-2,3-sialyltransferase (sialyltransferase 4B): ST3GAL2.
  Monosialylgalactosylgloboside <=> V3(NeuAc)2-Gb5Cer. Monosialylgalactosylgloboside + CMP-N-acetylneuraminate <=> V3(NeuAc)2-Gb5Cer + CMP (R13175, EC 2.4.3.8). Catalysed by alpha-N-acetylneuraminate alpha-2,8-sialyltransferase (sialyltransferase 8A): ST8SIA1.
  Globoside <=> IV4-alpha-Gal-Gb4Cer. UDP-D-galactose + Globoside <=> UDP + IV4-alpha-Gal-Gb4Cer (R11376, EC 2.4.1.228). Catalysed by lactosylceramide 4-alpha-galactosyltransferase: 128142760.
  IV4-alpha-Gal-Gb4Cer <=> NORint. UDP-N-acetyl-D-galactosamine + IV4-alpha-Gal-Gb4Cer <=> UDP + NORint (R11379, EC 2.4.1.79). Catalysed by galactosylgalactosylglucosylceramide beta-D-acetylgalactosaminyltransferase: B3GALNT1.
  NORint <=> NOR2 antigen. UDP-D-galactose + NORint <=> UDP + NOR2 antigen (R11377, EC 2.4.1.228). Catalysed by lactosylceramide 4-alpha-galactosyltransferase: 128142760.
  GM1 <=> GD1a. CMP-N-acetylneuraminate + GM1 <=> CMP + GD1a (R05942, EC 2.4.3.2). Catalysed by beta-galactoside alpha-2,3-sialyltransferase (sialyltransferase 4A): ST3GAL1; beta-galactoside alpha-2,3-sialyltransferase (sialyltransferase 4B): ST3GAL2.
  GD1a <=> GT1a. CMP-N-acetylneuraminate + GD1a <=> CMP + GT1a (R05943, EC 2.4.3.-). Catalysed by alpha-N-acetyl-neuraminate alpha-2,8-sialyltransferase (sialyltransferase 8E): ST8SIA5.
  GM2 <=> GM1. GM1 + H2O <=> GM2 + D-Galactose (R06010, EC 3.2.1.23). Catalysed by beta-galactosidase: GLB1.
  GM3 <=> GM2. GM2 + H2O <=> GM3 + N-Acetyl-D-galactosamine (R06004, EC 3.2.1.52). Catalysed by hexosaminidase: HEXB, HEXA.
  GD1b <=> GT1b. CMP-N-acetylneuraminate + GD1b <=> CMP + GT1b (R05949, EC 2.4.3.2). Catalysed by beta-galactoside alpha-2,3-sialyltransferase (sialyltransferase 4A): ST3GAL1; beta-galactoside alpha-2,3-sialyltransferase (sialyltransferase 4B): ST3GAL2.
  GT1b <=> GQ1b. CMP-N-acetylneuraminate + GT1b <=> CMP + GQ1b (R05950, EC 2.4.99.-). Catalysed by alpha-N-acetyl-neuraminate alpha-2,8-sialyltransferase (sialyltransferase 8E): ST8SIA5.
  Choline phosphate <=> Choline. Choline phosphate + H2O <=> Choline + Orthophosphate (R06871, EC 3.1.3.75). Catalysed by phosphoethanolamine/phosphocholine phosphatase: PHOSPHO1 (128140867).
  Phosphatidylethanolamine <=> Phosphatidate. Phosphatidylethanolamine + H2O <=> Ethanolamine + Phosphatidate (R02051, EC 3.1.4.4). Catalysed by phospholipase D1/2: PLD1; phospholipase D3/4: PLD3, PLD4.
  Phosphatidylethanolamine <=> Phosphatidylserine. Phosphatidylethanolamine + L-Serine <=> Phosphatidylserine + Ethanolamine (R07376, EC 2.7.8.29). Catalysed by phosphatidylserine synthase 2: PTDSS2 (128152610).
  CDP-diacylglycerol <=> Phosphatidylglycerophosphate. CDP-diacylglycerol + sn-Glycerol 3-phosphate <=> CMP + Phosphatidylglycerophosphate (R01801, EC 2.7.8.5). Catalysed by CDP-diacylglycerol---glycerol-3-phosphate 3-phosphatidyltransferase: PGS1 (128150865).
  CDP-diacylglycerol + Phosphatidylglycerol <=> Cardiolipin. Phosphatidylglycerol + CDP-diacylglycerol <=> Cardiolipin + CMP (R02030, EC 2.7.8.41). Catalysed by cardiolipin synthase (CMP-forming): CRLS1 (128140480).
  D-Glucose 6-phosphate <=> D-Glucose. ATP + D-Glucose <=> ADP + D-Glucose 6-phosphate (R00299, EC 2.7.1.1, 2.7.1.2). Catalysed by hexokinase: HK3, HK1; glucokinase: GCK.
  D-Glucose 6-phosphate <=> D-Glucose. D-Glucose 6-phosphate + H2O <=> D-Glucose + Orthophosphate (R00303, EC 3.1.3.9). Catalysed by glucose-6-phosphatase: G6PC3, G6PC1, G6PC2.
  D-Glucose 6-phosphate <=> D-Fructose 6-phosphate (R00771, EC 5.3.1.9). Catalysed by glucose-6-phosphate isomerase: GPI.
  D-Glucose 6-phosphate <=> 1D-myo-Inositol 3-phosphate (R07324, EC 5.5.1.4). Catalysed by myo-inositol-1-phosphate synthase: ISYNA1 (128147661).
  D-Ornithine <=> 5-Amino-2-oxopentanoic acid. D-Ornithine + H2O + Oxygen <=> 5-Amino-2-oxopentanoic acid + Ammonia + Hydrogen peroxide (R02457, EC 1.4.3.3). Catalysed by D-amino-acid oxidase: DAO.
  Lactosylceramide <=> Glucosylceramide. Lactosylceramide + H2O <=> Glucosylceramide + D-Galactose (R03355, EC 3.2.1.23). Catalysed by beta-galactosidase: GLB1.
  Asialo-GM1 <=> GM1b. CMP-N-acetylneuraminate + Asialo-GM1 <=> CMP + GM1b (R05957, EC 2.4.3.2). Catalysed by beta-galactoside alpha-2,3-sialyltransferase (sialyltransferase 4A): ST3GAL1; beta-galactoside alpha-2,3-sialyltransferase (sialyltransferase 4B): ST3GAL2.
  GM1b <=> GD1c. CMP-N-acetylneuraminate + GM1b <=> CMP + GD1c (R05958). Catalysed by alpha-N-acetyl-neuraminate alpha-2,8-sialyltransferase (sialyltransferase 8E): ST8SIA5.
  Lactosylceramide <=> Lactosylceramide sulfate. 3'-Phosphoadenylyl sulfate + Lactosylceramide <=> Adenosine 3',5'-bisphosphate + Lactosylceramide sulfate (R12960, EC 2.8.2.11). Catalysed by galactosylceramide sulfotransferase: GAL3ST1.
  Lactosylceramide sulfate <=> Gangliotriaosylceramide-II3 sulfate. Gangliotriaosylceramide-II3 sulfate + H2O <=> Lactosylceramide sulfate + N-Acetyl-D-galactosamine (R12963, EC 3.2.1.52). Catalysed by hexosaminidase: HEXB, HEXA.
  Lactosylceramide <=> Lactosylceramide sulfate. Lactosylceramide sulfate + H2O <=> Lactosylceramide + Sulfate (R12961, EC 3.1.6.8). Catalysed by arylsulfatase A: ARSA.
  Glutathione <=> Cys-Gly. Glutathione + H2O <=> Cys-Gly + L-Glutamate (R00494, EC 3.4.19.13). Catalysed by gamma-glutamyltranspeptidase / glutathione hydrolase: GGT7 (128143696); gamma-glutamyltranspeptidase / glutathione hydrolase / leukotriene-C4 hydrolase: GGT1 (128146438), GGT5 (128146439).
  Cys-Gly <=> Glycine + L-Cysteine. Cys-Gly + H2O <=> L-Cysteine + Glycine (R00899, EC 3.4.11.1, 3.4.11.2). Catalysed by aminopeptidase N: ANPEP (128151333); cytosol aminopeptidase: LAP3 (128138826).
  Glutathione <=> (5-L-Glutamyl)-L-amino acid. Glutathione + L-Amino acid <=> Cys-Gly + (5-L-Glutamyl)-L-amino acid (R01262, EC 2.3.2.2). Catalysed by gamma-glutamyltranspeptidase / glutathione hydrolase: GGT7; gamma-glutamyltranspeptidase / glutathione hydrolase / leukotriene-C4 hydrolase: GGT1, GGT5.
  (5-L-Glutamyl)-L-amino acid <=> 5-Oxoproline. (5-L-Glutamyl)-L-amino acid <=> 5-Oxoproline + L-Amino acid (R03749, EC 4.3.2.9). Catalysed by gamma-glutamylcyclotransferase: GGCT.
  Glutathione <=> R-S-Glutathione. RX + Glutathione <=> Halide + R-S-Glutathione (R03522, EC 2.5.1.18). Catalysed by prostaglandin-H2 D-isomerase / glutathione transferase: HPGDS (128136543); glutathione S-transferase kappa 1: GSTK1 (128144739); glutathione transferase: LANCL1 (128143929).
  R-S-Glutathione <=> R-S-Cysteinylglycine. R-S-Glutathione + H2O <=> R-S-Cysteinylglycine + L-Glutamate (R03916, EC 2.3.2.2). Catalysed by gamma-glutamyltranspeptidase / glutathione hydrolase: GGT7; gamma-glutamyltranspeptidase / glutathione hydrolase / leukotriene-C4 hydrolase: GGT1, GGT5.
  R-S-Cysteinylglycine <=> S-Substituted L-cysteine. R-S-Cysteinylglycine + H2O <=> S-Substituted L-cysteine + Glycine (R04951, EC 3.4.11.1, 3.4.11.2). Catalysed by aminopeptidase N: ANPEP; cytosol aminopeptidase: LAP3.
  S-Substituted L-cysteine <=> S-Substituted N-acetyl-L-cysteine. Acetyl-CoA + S-Substituted L-cysteine <=> CoA + S-Substituted N-acetyl-L-cysteine (R04950, EC 2.3.1.80). Catalysed by N-acetyltransferase 8: 128139031.
  Glutathione disulfide <=> Glutathione. 2 Glutathione + NADP+ <=> Glutathione disulfide + NADPH + H+ (R00115, EC 1.8.1.7). Catalysed by glutathione reductase (NADPH): GSR (128153462).
  Glutathione <=> 5-Oxoproline + Cys-Gly. Glutathione <=> Cys-Gly + 5-Oxoproline (R11861, EC 4.3.2.7). Catalysed by glutathione-specific gamma-glutamylcyclotransferase: CHAC1 (128139557), CHAC2 (128140345).
  Glutathione disulfide <=> Glutathione. Hydrogen peroxide + 2 Glutathione <=> Glutathione disulfide + 2 H2O (R00274, EC 1.11.1.9). Catalysed by glutathione peroxidase: GPX1 (128136331), GPX8 (128137776), GPX7 (128148342), GPX2 (128153122), GPX3 (128155073).
  Glutathione disulfide <=> Glutathione. Insulin + 2 Glutathione <=> Reduced insulin + Glutathione disulfide (R02824, EC 1.8.4.2). Catalysed by protein-disulfide reductase (glutathione): TXNDC12 (128148632).
  Glutathione disulfide <=> Glutathione. Lipid hydroperoxide + 2 Glutathione <=> Lipid + Glutathione disulfide + 2 H2O (R03167, EC 1.11.1.12). Catalysed by phospholipid-hydroperoxide glutathione peroxidase: GPX4 (128148515).
  Glutathione disulfide <=> Glutathione. Protein dithiol + Glutathione disulfide <=> Protein disulfide + 2 Glutathione (R03915, EC 1.8.4.2). Catalysed by protein-disulfide reductase (glutathione): TXNDC12.
  Glutathione disulfide <=> Glutathione. 2 Glutathione + ROOH <=> Glutathione disulfide + H2O + ROH (R12578, EC 1.11.1.27). Catalysed by peroxiredoxin 6: PRDX6.
  Lc4Cer <=> 3'-isoLM1. CMP-N-acetylneuraminate + Lc4Cer <=> CMP + 3'-isoLM1 (R06153, EC 2.4.3.6). Catalysed by N-acetyllactosaminide alpha-2,3-sialyltransferase (sialyltransferase 6): ST3GAL3 (128147779); beta-galactoside alpha-2,3-sialyltransferase (sialyltransferase 4C): ST3GAL4 (128141522).
  3'-isoLM1 <=> Fuc-3'-isoLM1. GDP-L-fucose + 3'-isoLM1 <=> GDP + Fuc-3'-isoLM1 (R06165, EC 2.4.1.65). Catalysed by galactoside 3(4)-fucosyltransferase 3: 128148081.
  IV2Fuc-Lc4Cer <=> IV2Fuc,III4Fuc-Lc4Cer. GDP-L-fucose + IV2Fuc-Lc4Cer <=> GDP + IV2Fuc,III4Fuc-Lc4Cer (R06163, EC 2.4.1.65). Catalysed by galactoside 3(4)-fucosyltransferase 3: 128148081.
  Type IB glycolipid <=> BLeb glycolipid. GDP-L-fucose + Type IB glycolipid <=> GDP + BLeb glycolipid (R06164, EC 2.4.1.65). Catalysed by galactoside 3(4)-fucosyltransferase 3: 128148081.
  Paragloboside <=> nLc5Cer. UDP-N-acetyl-D-glucosamine + Paragloboside <=> UDP + nLc5Cer (R05975, EC 2.4.1.149). Catalysed by N-acetyllactosaminide beta-1,3-N-acetylglucosaminyltransferase: B3GNT2 (128140478).
  nLc5Cer <=> nLc6Cer. UDP-D-galactose + nLc5Cer <=> UDP + nLc6Cer (R06033, EC 2.4.1.-). Catalysed by beta-1,4-galactosyltransferase 1: B4GALT1; beta-1,4-galactosyltransferase 3: 128144748, B4GALT3; beta-1,4-galactosyltransferase 4: B4GALT4.
  nLc6Cer <=> (Gal)3 (Glc)1 (GlcNAc)3 (Cer)1. UDP-N-acetyl-D-glucosamine + nLc6Cer <=> UDP + G00077 (R06189, EC 2.4.1.150). Catalysed by N-acetyllactosaminide beta-1,6-N-acetylglucosaminyltransferase: GCNT2 (128135690).
  Type II B antigen <=> III3,IV2Fuca,IV3Gala-nLc4-Cer. Type II B antigen + GDP-L-fucose <=> III3,IV2Fuca,IV3Gala-nLc4-Cer + GDP (R13174, EC 2.4.1.65). Catalysed by galactoside 3(4)-fucosyltransferase 3: 128148081.
  IV2Fuc-nLc4Cer <=> III3,IV2Fuc-nLc4Cer. GDP-L-fucose + IV2Fuc-nLc4Cer <=> GDP + III3,IV2Fuc-nLc4Cer (R06095, EC 2.4.1.152, 2.4.1.65). Catalysed by galactoside 3(4)-fucosyltransferase 3: 128148081; 4-galactosyl-N-acetylglucosaminide 3-alpha-L-fucosyltransferase: FUT9 (128139300).
  Paragloboside <=> III3Fuc-nLc4Cer. GDP-L-fucose + Paragloboside <=> GDP + III3Fuc-nLc4Cer (R06025, EC 2.4.1.152, 2.4.1.65). Catalysed by galactoside 3(4)-fucosyltransferase 3: 128148081; 4-galactosyl-N-acetylglucosaminide 3-alpha-L-fucosyltransferase: FUT9.
  Paragloboside <=> IV4Gala-nLc4-Cer. UDP-D-galactose + Paragloboside <=> UDP + IV4Gala-nLc4-Cer (R11375, EC 2.4.1.228). Catalysed by lactosylceramide 4-alpha-galactosyltransferase: 128142760.
  Paragloboside <=> PX2. UDP-N-acetyl-D-galactosamine + Paragloboside <=> UDP + PX2 (R11378, EC 2.4.1.79). Catalysed by galactosylgalactosylglucosylceramide beta-D-acetylgalactosaminyltransferase: B3GALNT1.
  Dolichyl diphosphate <=> Dolichyl phosphate. Dolichyl diphosphate + H2O <=> Dolichyl phosphate + Orthophosphate (R01004, EC 3.6.1.43). Catalysed by dolichyldiphosphatase: DOLPP1 (128154599).
  Peptide <=> L-Proline. Peptide + H2O <=> L-Proline + Peptide (R00135, EC 3.4.11.5). Catalysed by cytosol aminopeptidase: LAP3.
  Pyridoxal <=> Pyridoxal phosphate. Pyridoxal phosphate + H2O <=> Pyridoxal + Orthophosphate (R00173, EC 3.1.3.74). Catalysed by pyridoxal phosphatase: PDXP; pyridoxal phosphate phosphatase PHOSPHO2: PHOSPHO2.
  P1,P3-Bis(5'-adenosyl) triphosphate <=> ADP. P1,P3-Bis(5'-adenosyl) triphosphate + H2O <=> ADP + AMP (R00187, EC 3.6.1.29). Catalysed by bis(5'-adenosyl)-triphosphatase: FHIT (128137534); ectonucleotide pyrophosphatase/phosphodiesterase family member 4: ENPP4 (128152249).
  4-Hydroxy-2-oxoglutarate <=> Glyoxylate. 4-Hydroxy-2-oxoglutarate <=> Pyruvate + Glyoxylate (R00470, EC 4.1.3.16). Catalysed by 4-hydroxy-2-oxoglutarate aldolase: HOGA1.
  L-Asparagine <=> L-Aspartate. L-Asparagine + H2O <=> L-Aspartate + Ammonia (R00485, EC 3.5.1.1). Catalysed by L-asparaginase / beta-aspartyl-peptidase: ASRGL1 (128139416).
  L-Asparagine <=> L-Aspartate. ATP + L-Aspartate + L-Glutamine + H2O <=> AMP + Diphosphate + L-Asparagine + L-Glutamate (R00578, EC 6.3.5.4). Catalysed by asparagine synthase (glutamine-hydrolysing): ASNS (128148113).
  ITP <=> IDP. ITP + H2O <=> IDP + Orthophosphate (R00719, EC 3.6.1.5). Catalysed by apyrase: ENTPD3, ENTPD1, ENTPD8, 128154741, 128154790.
  IDP <=> IMP. IDP + H2O <=> IMP + Orthophosphate (R00961, EC 3.6.1.5, 3.6.1.6, 3.6.1.64). Catalysed by apyrase: ENTPD3, ENTPD1, ENTPD8, 128154741, 128154790; ectonucleoside triphosphate diphosphohydrolase 5/6: ENTPD5, ENTPD6; soluble calcium-activated nucleotidase 1: CANT1; ectonucleoside triphosphate diphosphohydrolase 4: ENTPD4; U8 snoRNA-decapping enzyme: 128137985.
  ITP <=> IMP. ITP + H2O <=> IMP + Diphosphate (R00720, EC 3.6.1.66). Catalysed by XTP/dITP diphosphohydrolase: ITPA.
  ITP <=> IDP. ATP + IDP <=> ADP + ITP (R00722, EC 2.7.4.6). Catalysed by nucleoside-diphosphate kinase: NME4, NME3, NME6, NME7, 128150913, 128150914; adenylate/nucleoside-diphosphate kinase: 128139185.
  Ethanol <=> Acetaldehyde. Ethanol + NADP+ <=> Acetaldehyde + NADPH + H+ (R00746, EC 1.1.1.2). Catalysed by alcohol dehydrogenase (NADP+): AKR1A1.
  Ethanol <=> Acetaldehyde. Ethanol + NAD+ <=> Acetaldehyde + NADH + H+ (R00754, EC 1.1.1.1). Catalysed by S-(hydroxymethyl)glutathione dehydrogenase / alcohol dehydrogenase: 128136396; alcohol dehydrogenase 1/7: 128136373, 128136416.
  D-Sorbitol <=> D-Fructose. D-Sorbitol + NAD+ <=> D-Fructose + NADH + H+ (R00875, EC 1.1.1.14). Catalysed by L-iditol 2-dehydrogenase: SORD.
  beta-Alanyl-L-arginine <=> beta-Alanine. ATP + L-Arginine + beta-Alanine <=> ADP + Orthophosphate + beta-Alanyl-L-arginine (R00912, EC 6.3.2.11). Catalysed by carnosine synthase: CARNS1.
  P1,P4-Bis(5'-uridyl) tetraphosphate <=> UTP. P1,P4-Bis(5'-uridyl) tetraphosphate + H2O <=> UTP + UMP (R00969, EC 3.6.1.17). Catalysed by bis(5'-nucleosidyl)-tetraphosphatase: NUDT2.
  Dolichyl phosphate D-mannose <=> GDP-mannose + Dolichyl phosphate. GDP-mannose + Dolichyl phosphate <=> GDP + Dolichyl phosphate D-mannose (R01009, EC 2.4.1.83). Catalysed by dolichol-phosphate mannosyltransferase: DPM1 (128141949); dolichol phosphate-mannose biosynthesis regulatory protein: DPM2; dolichol-phosphate mannosyltransferase subunit 3: DPM3 (128146032).
  D-Ribose <=> D-Ribose 5-phosphate. ATP + D-Ribose <=> ADP + D-Ribose 5-phosphate (R01051, EC 2.7.1.15). Catalysed by ribokinase: RBKS (128150292).
  ADP-ribose <=> D-Ribose 5-phosphate. ADP-ribose + H2O <=> AMP + D-Ribose 5-phosphate (R01054, EC 3.6.1.13, 3.6.1.53). Catalysed by manganese-dependent ADP-ribose/CDP-alcohol diphosphatase: ADPRM (128150607); ADP-ribose diphosphatase / 8-oxo-dGDP phosphatase / ADP-D-ribose pyrophosphorylase: NUDT5 (128142611); ADP-ribose diphosphatase: NUDT9 (128134757), 128134782.
  Histamine <=> L-Histidine. L-Histidine <=> Histamine + CO2 (R01167, EC 4.1.1.22). Catalysed by histidine decarboxylase: HDC (128151255).
  P1,P4-Bis(5'-guanosyl) tetraphosphate <=> GTP. P1,P4-Bis(5'-guanosyl) tetraphosphate + H2O <=> GTP + GMP (R01232, EC 3.6.1.17). Catalysed by bis(5'-nucleosidyl)-tetraphosphatase: NUDT2.
  2-Oxosuccinamate <=> Oxaloacetate. 2-Oxosuccinamate + H2O <=> Oxaloacetate + Ammonia (R00348, EC 3.5.1.3). Catalysed by omega-amidase: NIT2.
  Acyl-[acyl-carrier protein] <=> trans-2,3-Dehydroacyl-[acyl-carrier protein]. Acyl-[acyl-carrier protein] + NADP+ <=> trans-2,3-Dehydroacyl-[acyl-carrier protein] + NADPH + H+ (R01404, EC 1.3.1.-). Catalysed by fatty acid synthase, animal type: FASN; mitochondrial enoyl-[acyl-carrier protein] reductase / trans-2-enoyl-CoA reductase: MECR.
  D-Xylose <=> D-Xylonolactone. D-Xylose + NADP+ <=> D-Xylonolactone + NADPH + H+ (R01430, EC 1.1.1.179). Catalysed by dihydrodiol dehydrogenase / D-xylose 1-dehydrogenase (NADP): DHDH (128138210).
  Cob(I)alamin <=> Cobamide coenzyme. ATP + Cob(I)alamin <=> Triphosphate + Cobamide coenzyme (R01492, EC 2.5.1.17). Catalysed by cob(I)alamin adenosyltransferase: MMAB.
  Deoxycytidine <=> dCMP. dCMP + H2O <=> Deoxycytidine + Orthophosphate (R01664, EC 3.1.3.5, 3.1.3.89). Catalysed by 5'-nucleotidase: NT5M, NT5C2, 128150222, NT5C, NT5C1B, NT5C1A, 128152973; 5'-deoxynucleotidase: HDDC2; 5'-nucleotidase: NT5E.
  Deoxycytidine <=> dCMP. ATP + Deoxycytidine <=> ADP + dCMP (R01666, EC 2.7.1.74). Catalysed by deoxycitidine/deoxyadenosine/deoxyguanosine kinase: DCK, 128154900.
  Pyridoxal <=> 4-Pyridoxate. Pyridoxal + Oxygen + H2O <=> 4-Pyridoxate + Hydrogen peroxide (R01709, EC 1.2.3.1). Catalysed by aldehyde oxidase: AOX1.
  Pyridoxal <=> Pyridoxamine. Pyridoxamine + H2O + Oxygen <=> Pyridoxal + Ammonia + Hydrogen peroxide (R01710, EC 1.4.3.5). Catalysed by pyridoxamine 5'-phosphate oxidase: PNPO.
  Pyridoxal <=> Pyridoxine. Pyridoxine + Oxygen <=> Pyridoxal + Hydrogen peroxide (R01711, EC 1.4.3.5). Catalysed by pyridoxamine 5'-phosphate oxidase: PNPO.
  (R)-S-Lactoylglutathione <=> (R)-Lactate. (R)-S-Lactoylglutathione + H2O <=> Glutathione + (R)-Lactate (R01736, EC 3.1.2.6). Catalysed by hydroxyacylglutathione hydrolase: HAGH (128134602).
  Sedoheptulose <=> Sedoheptulose 7-phosphate. ATP + Sedoheptulose <=> ADP + Sedoheptulose 7-phosphate (R01844, EC 2.7.1.14). Catalysed by sedoheptulokinase: SHPK (128148820).
  D-Glucosamine <=> D-Glucosamine 6-phosphate. ATP + D-Glucosamine <=> ADP + D-Glucosamine 6-phosphate (R01961, EC 2.7.1.1). Catalysed by hexokinase: HK3, HK1.
  Histamine <=> Imidazole-4-acetaldehyde. Histamine + Oxygen + H2O <=> Imidazole-4-acetaldehyde + Ammonia + Hydrogen peroxide (R02150, EC 1.4.3.22). Catalysed by diamine oxidase: AOC1.
  Imidazole-4-acetaldehyde <=> Imidazole-4-acetate. Imidazole-4-acetaldehyde + NAD+ + H2O <=> Imidazole-4-acetate + NADH + H+ (R04065, EC 1.2.1.3). Catalysed by aldehyde dehydrogenase (NAD+): ALDH2, 128148729, 128149155; aldehyde dehydrogenase family 9 member A1: ALDH9A1; aldehyde dehydrogenase family 7 member A1: ALDH7A1.
  Histamine <=> N-Methylhistamine. S-Adenosyl-L-methionine + Histamine <=> S-Adenosyl-L-homocysteine + N-Methylhistamine (R02155, EC 2.1.1.8). Catalysed by histamine N-methyltransferase: 128144365.
  N-Methylhistamine <=> Methylimidazole acetaldehyde. N-Methylhistamine + H2O + Oxygen <=> Methylimidazole acetaldehyde + Ammonia + Hydrogen peroxide (R04674, EC 1.4.3.22, 1.4.3.4). Catalysed by monoamine oxidase: 128145030; diamine oxidase: AOC1.
  5alpha-Pregnane-3,20-dione <=> Progesterone. 5alpha-Pregnane-3,20-dione + NADP+ <=> Progesterone + NADPH + H+ (R02208, EC 1.3.1.22). Catalysed by 3-oxo-5-alpha-steroid 4-dehydrogenase 1: SRD5A1; 3-oxo-5-alpha-steroid 4-dehydrogenase 2: SRD5A2; 3-oxo-5-alpha-steroid 4-dehydrogenase 3 / polyprenol reductase: SRD5A3.
  Prostaglandin H2 <=> Prostaglandin G2. Prostaglandin H2 + Acceptor + H2O <=> Prostaglandin G2 + Reduced acceptor (R00073, EC 1.14.99.1). Catalysed by prostaglandin-endoperoxide synthase 1: PTGS1 (128154680); prostaglandin-endoperoxide synthase 2: PTGS2 (128148383).
  Prostaglandin G2 <=> Arachidonate. Arachidonate + 2 Oxygen <=> Prostaglandin G2 (R01590, EC 1.14.99.1). Catalysed by prostaglandin-endoperoxide synthase 1: PTGS1; prostaglandin-endoperoxide synthase 2: PTGS2.
  Arachidonate <=> Phosphatidylcholine. Phosphatidylcholine + H2O <=> 1-Acyl-sn-glycero-3-phosphocholine + Arachidonate (R01317, EC 3.1.1.4). Catalysed by secretory phospholipase A2: PLA2G10, PLA2G12A, 128143747, 128144109, 128144514, 128144912, PLA2G1B, PLA2G3, PLA2G12B, PROCA1; phospholipase B1, membrane-associated: PLB1; cytosolic phospholipase A2: 128139585, 128139587, 128139588; calcium-independent phospholipase A2: PLA2G6.
  12(S)-HPETE <=> Hepoxilin A3 (R07039, EC 5.4.4.7). Catalysed by hydroperoxy icosatetraenoate dehydratase/isomerase: 128138461.
  12(S)-HPETE <=> Hepoxilin B3 (R07040, EC 5.4.4.7). Catalysed by hydroperoxy icosatetraenoate dehydratase/isomerase: 128138461.
  Arachidonate <=> 14,15-EET. Arachidonate + Oxygen + NADPH + H+ <=> 14,15-EET + NADP+ + H2O (R07048, EC 1.14.14.1). Catalysed by cytochrome P450 family 2 subfamily C: 128147453.
  14,15-EET <=> 14,15-DHET. 14,15-EET + H2O <=> 14,15-DHET (R07108, EC 3.3.2.10). Catalysed by soluble epoxide hydrolase / lipid-phosphate phosphatase: EPHX2.
  Arachidonate <=> 11,12-EET. Arachidonate + Oxygen + NADPH + H+ <=> 11,12-EET + NADP+ + H2O (R07050, EC 1.14.14.1). Catalysed by cytochrome P450 family 2 subfamily C: 128147453.
  11,12-EET <=> 11,12-DHET. 11,12-EET + H2O <=> 11,12-DHET (R07109, EC 3.3.2.10). Catalysed by soluble epoxide hydrolase / lipid-phosphate phosphatase: EPHX2.
